KBase model GCF_001281045.1: Streptomycin biosynthesis
Organism: Spiroplasma cantharicola
4 reactions.
The model file names no subsystems; reactions are grouped by the subsystem or pathway that their identifiers have in BiGG, VMH, KEGG or MetaCyc, so a group may be only a fragment of its pathway.

1. dTTP:alpha-D-glucose-1-phosphate thymidylyltransferase (rxn01675_c0), EC 2.7.7.24
   Glucose-1-phosphate + TTP → PPi + dTDPglucose  (cytosol)

2. dTDPglucose 4,6-hydro-lyase (rxn01997_c0), EC 4.2.1.46
   dTDPglucose → H2O + dTDP-4-oxo-6-deoxy-D-glucose  (cytosol)

3. dTDP-4-dehydro-6-deoxy-D-glucose 3,5-epimerase (rxn02000_c0), EC 5.1.3.13
   dTDP-4-oxo-6-deoxy-D-glucose → dTDP-4-oxo-L-rhamnose  (cytosol)

4. dTDP-6-deoxy-L-mannose:NADP+ 4-oxidoreductase (rxn02003_c0), EC 1.1.1.133
   NADPH + H+ + dTDP-4-oxo-L-rhamnose → NADP + dTDP-rhamnose  (cytosol)